Plant polysaccharide degradation in Ruminococcaceae nov ERR2230059
Subsystem of AGORA2 Ruminococcaceae nov ERR2230059, a genome-scale metabolic model of Ruminococcaceae nov ERR2230059, version 2.01. It holds 5 reactions and 6 genes.

1. arabinotriose arabinosidase (ARABASE3e), EC 3.2.1.55
   Arabinotriose + 2 H2O -> 3 L-arabinose  (extracellular space)
   Genes: ERR2230059.contigs.RAST.CDS.3015 or ERR2230059.contigs.RAST.CDS.3119
   MetaNetX MNXR80461

2. a-galactosidase (stachyose) (STYSGH), EC 3.2.1.22
   H2O + Stachyose <-> D-Galactose + Raffinose  (cytosol)
   Genes: ERR2230059.contigs.RAST.CDS.2499 or ERR2230059.contigs.RAST.CDS.1087 or ERR2230059.contigs.RAST.CDS.1783
   MetaNetX MNXR35877

3. Raffinose galactohydrolase (RAFGH), EC 3.2.1.22
   H2O + Raffinose -> D-Galactose + Sucrose  (cytosol)
   Genes: ERR2230059.contigs.RAST.CDS.2499 or ERR2230059.contigs.RAST.CDS.1087 or ERR2230059.contigs.RAST.CDS.1783
   MetaNetX MNXR32322

4. raffinose hydrolyzing enzyme (RAFH), EC 3.2.1.26
   H2O + Raffinose -> D-Fructose + Melibiose  (cytosol)
   Genes: ERR2230059.contigs.RAST.CDS.2172
   MetaNetX MNXR84097

5. a-galactosidase (melibiose) (GALS3), EC 3.2.1.22
   H2O + Melibiose -> D-Galactose + D-glucose  (cytosol)
   Genes: ERR2230059.contigs.RAST.CDS.2499 or ERR2230059.contigs.RAST.CDS.1087 or ERR2230059.contigs.RAST.CDS.1783
   MetaNetX MNXR93706